One subsystem of AGORA2 Pseudomonas stutzeri KOS6, a genome-scale metabolic model of Pseudomonas stutzeri KOS6, version 2.01: 11 reactions and 16 genes.
Reactions are grouped by the subsystem they have in other AGORA2 strains.

- (3,4-dihydroxyphenyl)acetate + O2 -> 5-Carboxymethyl-2-hydroxymuconate semialdehyde + H+ in the cytoplasm. 3,4-dihydroxyphenylacetate 2,3-dioxygenase (EC 1.13.11.15), encoded by B597_RS33355. MetaNetX MNXR56777.
- 5-Carboxymethyl-2-hydroxymuconate semialdehyde + H2O + NAD+ -> 5-Carboxymethyl-2-hydroxymuconate + 2 H+ + NADH in the cytoplasm. 4 carboxy 2 hydroxymuconate 6 semialdehyde dehydrogenase (EC 1.1.1.312), encoded by B597_RS33360. MetaNetX MNXR56603.
- 5-Carboxymethyl-2-hydroxymuconate <-> 5-Carboxy-2-oxohept-3-enedioate in the cytoplasm. 5 carboxymethyl 2 hydroxymuconate delta isomerase (EC 5.3.3.10), encoded by B597_RS33350. MetaNetX MNXR81415.
- 5-Carboxy-2-oxohept-3-enedioate + H+ -> 2-Hydroxyhepta-2-4-dienedioate + CO2 in the cytoplasm. 5 carboxy 2 oxohept 3 enedioate decarboxylation (EC 4.1.1.68), encoded by B597_RS33365 or B597_RS33370. MetaNetX MNXR85217.
- 2-Hydroxyhepta-2-4-dienedioate <-> 2-Oxohept-3-ene-1,7-dioate in the cytoplasm. 2-hydroxyhepta-2,4-diene-1,7-dioate isomerase (EC 4.1.1.68), encoded by B597_RS33365 or B597_RS33370. MetaNetX MNXR85184.
- 2-Oxohept-3-ene-1,7-dioate + H2O -> 2,4-Dihydroxyhept-2-enedioate in the cytoplasm. 2-oxo-hept-3-ene-1,7-dioate hydratase (EC 4.2.1.-), encoded by B597_RS33345. MetaNetX MNXR83522.
- 2,4-Dihydroxyhept-2-enedioate -> Pyruvate + Succinic semialdehyde in the cytoplasm. 2,4-dihydroxyhept-2-ene-1,7-dioic acid aldolase (EC 4.1.2.52), encoded by B597_RS33340. MetaNetX MNXR59271.
- NAD+ + Prephenate -> 3-(4-hydroxyphenyl)pyruvate + CO2 + NADH in the cytoplasm. prephenate dehydrogenase (EC 1.3.1.12), encoded by B597_RS45920. MetaNetX MNXR4402.
- 3-(4-hydroxyphenyl)pyruvate + O2 -> CO2 + homogentisate in the cytoplasm. 4-Hydroxyphenylpyruvate:Oxygen Oxidoreductase (EC 1.13.11.27), encoded by B597_RS40930. Rhea 16192; KEGG R02521; MetaNetX MNXR94843.
- 2-Oxoglutarate + L-tyrosine <-> 3-(4-hydroxyphenyl)pyruvate + L-glutamate in the cytoplasm. Tyrosine Transaminase (EC 2.6.1.1, 2.6.1.5, 2.6.1.57, 2.6.1.9), encoded by B597_RS45940 or B597_RS30340 or B597_RS25985 or B597_RS29380 or B597_RS27265 or (B597_RS41780 and B597_RS45915). KEGG R00734; MetaNetX MNXR105000.
- NADP+ + Prephenate -> 3-(4-hydroxyphenyl)pyruvate + CO2 + NADPH in the cytoplasm. PrephenateNADP+ oxidoreductase(decarboxylating) (EC 1.3.1.13), encoded by B597_RS45920. MetaNetX MNXR4403.

Subsystem: Tyrosine metabolism